One subsystem of AGORA2 Bacillus cereus VD142, a genome-scale metabolic model of Bacillus cereus VD142, version 2.01: 77 reactions and 78 genes.

1. 2,3-Cyclic UMP 3-nucleotidohydrolase, EC 3.1.4.16
   2,3-cyclic UMP(1-) + H2O -> 3-UMP(2-) + H+  (cytosol)
   Genes: IC3_RS10460 or WP_002085369.1 or IC3_RS08505 or WP_033708382.1 or WP_002088504.1 or IC3_RS13070
   MetaNetX MNXR34

2. 2,3-Cyclic CMP 3-nucleotidohydrolase, EC 3.1.4.16
   2,3-Cyclic CMP + H2O -> 3-cmp + H+  (cytosol)
   Genes: IC3_RS10460 or WP_002085369.1 or IC3_RS08505 or WP_033708382.1 or IC3_RS13070 or WP_002088504.1
   MetaNetX MNXR35

3. 2,3-Cyclic AMP 3-nucleotidohydrolase, EC 3.1.4.16
   2,3-Cyclic AMP + H2O -> 3-AMP(2-) + H+  (cytosol)
   Genes: WP_033708382.1 or WP_002088504.1 or IC3_RS13070 or WP_002085369.1 or IC3_RS10460 or IC3_RS08505
   MetaNetX MNXR36

4. 2,3-Cyclic GMP 3-nucleotidohydrolase, EC 3.1.4.16
   2,3-Cyclic GMP + H2O -> 3-GMP + H+  (cytosol)
   Genes: IC3_RS08505 or IC3_RS10460 or WP_002085369.1 or WP_002088504.1 or IC3_RS13070 or WP_033708382.1
   MetaNetX MNXR37

5. Adenylate Kinase, EC 2.7.4.3
   AMP + ATP <-> 2 ADP  (cytosol)
   Genes: 718224.3.5918_17.peg
   Rhea 12976; KEGG R00127; MetaNetX MNXR95450

6. adenylate kinase (Inorganic triphosphate), EC 2.7.4.3
   AMP + triphosphate(5-) <-> ADP + Diphosphate  (cytosol)
   Genes: WP_002091536.1 or IC3_RS28000
   MetaNetX MNXR480

7. Adentylate Kinase (GTP), EC 2.7.4.10, 2.7.4.4
   AMP + GTP <-> ADP + GDP  (cytosol)
   Genes: 718224.3.5918_17.peg
   MetaNetX MNXR95452

8. Adenylate Cyclase, EC 4.6.1.1
   ATP -> 3,5-cyclic AMP(1-) + Diphosphate  (cytosol)
   Genes: IC3_RS02100 or IC3_RS02100
   Rhea 15392; KEGG R00089; MetaNetX MNXR95444

9. ADPribose Diphosphatase, EC 3.6.1.13
   ADPribose + H2O -> AMP + 2 H+ + alpha-D-Ribose 5-phosphate  (cytosol)
   Genes: WP_002086055.1 or WP_002014941.1 or IC3_RS12925
   MetaNetX MNXR95480

10. 3, 5-Bisphosphate Nucleotidase, EC 3.1.3.7, 3.1.3.97
   H2O + adenosine 3,5-bismonophosphate(4-) -> AMP + phosphate  (cytosol)
   Rhea 10043; KEGG R00188; MetaNetX MNXR96321

11. ATPcytidine 5-Phosphotransferase, EC 2.7.1.213, 2.7.1.48
   ATP + Cytidine -> ADP + CMP + H+  (cytosol)
   Genes: IC3_RS14315 or (WP_002084764.1 or IC3_RS17500 or IC3_RS17695 or WP_002015274.1 or WP_002084830.1)
   Rhea 24677; KEGG R00513; MetaNetX MNXR97041

12. cytidine kinase (GTP), EC 2.7.1.213, 2.7.1.48
   Cytidine + GTP -> CMP + GDP + H+  (cytosol)
   Genes: IC3_RS14315 or (WP_002015274.1 or WP_002084830.1 or IC3_RS17695 or IC3_RS17500 or WP_002084764.1)
   Rhea 28165; KEGG R00517; MetaNetX MNXR97042

13. Cytidylate Kinase (CMP), EC 2.7.4.14, 2.7.4.25
   ATP + CMP <-> ADP + CDP  (cytosol)
   Genes: IC3_RS03555 or WP_002086629.1
   Rhea 11603; KEGG R00512; MetaNetX MNXR97047

14. adenylate kinase (CTP)
   AMP + CTP <-> ADP + CDP  (cytosol)
   Genes: 718224.3.5918_17.peg

15. Nucleoside-Diphosphate Kinase (ATP:CDP), EC 2.7.4.6
   ATP + CDP <-> ADP + CTP  (cytosol)
   Genes: IC3_RS03650 or WP_000415879.1
   Rhea 25240; KEGG R00570; MetaNetX MNXR101936

16. ribonucleoside-triphosphate reductase (CTP), EC 1.17.4.2
   CTP + Reduced thioredoxin -> dCTP + H2O + Oxidized thioredoxin  (cytosol)
   Genes: (IC3_RS09995 or IC3_RS22595) or (WP_002087779.1 or WP_002090336.1)
   KEGG R02022; MetaNetX MNXR104076

17. adenylate kinase (dCTP)
   AMP + dCTP <-> ADP + dCDP  (cytosol)
   Genes: 718224.3.5918_17.peg

18. Cytidylate Kinase (dCMP), EC 2.7.4.13, 2.7.4.14, 2.7.4.25
   ATP + dCMP <-> ADP + dCDP  (cytosol)
   Genes: IC3_RS03555 or WP_002086629.1
   Rhea 25097; KEGG R01665; MetaNetX MNXR97053

19. Nucleoside-Diphosphate Kinase (ATP:dCDP), EC 2.7.4.6
   ATP + dCDP <-> ADP + dCTP  (cytosol)
   Genes: IC3_RS03650 or WP_000415879.1
   Rhea 27681; KEGG R02326; MetaNetX MNXR101939

20. Ribonucleoside-Diphosphate Reductase (CDP), EC 1.17.4.1
   CDP + Reduced thioredoxin -> dCDP + H2O + Oxidized thioredoxin  (cytosol)
   Genes: IC3_RS02820 and IC3_RS02835 and unknown gene
   KEGG R02024; MetaNetX MNXR104064

21. Deoxyuridine Kinase (ATP:Deoxyuridine), EC 2.7.1.145, 2.7.1.21
   ATP + Deoxyuridine -> ADP + dUMP + H+  (cytosol)
   Genes: (WP_002016305.1 or IC3_RS20530) or WP_002011691.1
   Rhea 28209; KEGG R02099; MetaNetX MNXR97817

22. Thymidylate Synthase, EC 2.1.1.45
   dUMP + 5,10-Methylenetetrahydrofolate -> 7,8-Dihydrofolate + dTMP  (cytosol)
   Genes: 718224.3.1146_20.peg
   KEGG R02101; MetaNetX MNXR104889

23. DTMP Kinase, EC 2.7.4.12, 2.7.4.13, 2.7.4.9
   ATP + dTMP -> ADP + dTDP  (cytosol)
   Genes: IC3_RS28525 or WP_002091594.1
   Rhea 13520; KEGG R02094; MetaNetX MNXR97804

24. adenylate kinase (dTTP)
   AMP + dTTP <-> ADP + dTDP  (cytosol)
   Genes: 718224.3.5918_17.peg

25. Nucleoside-Diphosphate Kinase (ATP:dTDP), EC 2.7.4.6
   ATP + dTDP <-> ADP + dTTP  (cytosol)
   Genes: IC3_RS03650 or WP_000415879.1
   Rhea 27685; KEGG R02093; MetaNetX MNXR101937

26. ATP:dUMP Phosphotransferase, EC 3.2.1.18
   ATP + dUMP <-> ADP + dUDP  (cytosol)
   Genes: (IC3_RS11785 or WP_002014492.1) or WP_002091594.1
   MetaNetX MNXR70065

27. adenylate kinase (dUTP)
   AMP + dUTP <-> ADP + dUDP  (cytosol)
   Genes: 718224.3.5918_17.peg

28. Nucleoside-Diphosphate Kinase (ATP:dUDP), EC 2.7.4.6
   ATP + dUDP <-> ADP + dUTP  (cytosol)
   Genes: IC3_RS03650 or WP_000415879.1
   Rhea 28585; KEGG R02331; MetaNetX MNXR101938

29. Deoxyuridine Phosphorylase, EC 2.4.2.1, 2.4.2.2, 2.4.2.3, 2.4.2.4
   Deoxyuridine + phosphate <-> 2-Deoxy-D-ribose 1-phosphate + uracil  (cytosol)
   Genes: (IC3_RS22330 or IC3_RS03390 or IC3_RS12885) or (IC3_RS12880 or WP_002088469.1 or IC3_RS05210 or WP_002086256.1) or (WP_000110704.1 or WP_001078443.1)
   Rhea 22827; KEGG R02484; MetaNetX MNXR97818

30. Inosine hydrolase, EC 3.2.2.8
   H2O + Inosine -> Hypoxanthine + D-ribose  (cytosol)
   Genes: (WP_002084958.1 or IC3_RS19340 or IC3_RS07380 or IC3_RS09820 or IC3_RS28770 or IC3_RS21510 or IC3_RS18185 or WP_002089541.1) or WP_002067537.1
   MetaNetX MNXR69281

31. Hypoxanthine:Oxygen Oxidoreductase, EC 1.17.3.2
   H2O + Hypoxanthine + O2 -> Hydrogen peroxide + Xanthine  (cytosol)
   Genes: WP_002090336.1 or WP_002087779.1

32. Purine-Nucleoside Phosphorylase (Xanthosine), EC 2.4.2.-, 2.4.2.1
   phosphate + xanthosine <-> alpha-D-Ribose 1-phosphate + Xanthine  (cytosol)
   Genes: (IC3_RS22330 or IC3_RS03390 or IC3_RS12885) or (WP_001078443.1 or WP_000110704.1)
   Rhea 27641; KEGG R02297; MetaNetX MNXR103349

33. Purine-Nucleoside Phosphorylase (Adenosine), EC 2.4.2.1
   Adenosine + phosphate <-> Adenine + alpha-D-Ribose 1-phosphate  (cytosol)
   Genes: (IC3_RS22330 or IC3_RS03390 or IC3_RS12885) or (WP_000110704.1 or WP_001078443.1)
   Rhea 27645; KEGG R01561; MetaNetX MNXR103343

34. adenine deaminase, EC 3.5.4.2
   Adenine + H2O + H+ -> Hypoxanthine + Ammonium  (cytosol)
   Genes: WP_002084807.1 or IC3_RS17620
   Rhea 23691; KEGG R01244; MetaNetX MNXR95443

35. Nucleoside-Diphosphate Kinase (ATP:GDP), EC 2.7.4.6
   ATP + GDP <-> ADP + GTP  (cytosol)
   Genes: IC3_RS03650 or WP_000415879.1
   Rhea 27689; KEGG R00330; MetaNetX MNXR96119

36. Nucleoside-Diphosphate Kinase (ATP:DIDP), EC 2.7.4.6
   ATP + dIDP <-> ADP + dITP(4-)  (cytosol)
   Genes: WP_000415879.1
   Rhea 30942; KEGG R03530; MetaNetX MNXR101934

37. Nucleoside-Diphosphate Kinase (ATP:UDP), EC 2.7.4.6
   ATP + UDP <-> ADP + UTP  (cytosol)
   Genes: 718224.3.1789_16.peg
   Rhea 25101; KEGG R00156; MetaNetX MNXR101935

38. CTP Synthase (NH3), EC 6.3.4.2
   ATP + Ammonium + UTP -> ADP + CTP + 2 H+ + phosphate  (cytosol)
   Genes: (WP_002085644.1 or IC3_RS20490) or (WP_002088976.1 or IC3_RS15440)
   Rhea 16600; KEGG R00571; MetaNetX MNXR96944

39. UTPcytidine 5-phosphotransferase, EC 2.7.1.48
   Cytidine + UTP -> CMP + H+ + UDP  (cytosol)
   Genes: IC3_RS14315 or (WP_002084764.1 or IC3_RS17500 or IC3_RS17695 or WP_002015274.1 or WP_002084830.1)
   MetaNetX MNXR73672

40. ribonucleoside-triphosphate reductase (UTP), EC 1.17.4.2
   Reduced thioredoxin + UTP -> dUTP + H2O + Oxidized thioredoxin  (cytosol)
   Genes: (IC3_RS09995 or IC3_RS22595) or (WP_002087779.1 or WP_002090336.1)
   KEGG R02023; MetaNetX MNXR104079

41. Uridine triphosphate:AMP phosphotransferase, EC 2.7.4.10
   AMP + UTP <-> ADP + UDP  (cytosol)
   Genes: 718224.3.5918_17.peg
   MetaNetX MNXR73615

42. ATP:nucleoside-phosphate phosphotransferase
   ATP + Nucleoside phosphate <-> ADP + Nucleoside diphosphate  (cytosol)
   Genes: IC3_RS11785 or WP_002014492.1

43. NTP phosphohydrolase
   H2O + Nucleoside triphosphate <-> H+ + Nucleoside diphosphate + phosphate  (cytosol)
   Genes: WP_002088834.1

44. 5-Nucleotidase (AMP), EC 3.1.3.5
   AMP + H2O -> Adenosine + phosphate  (cytosol)
   Genes: IC3_RS12955
   Rhea 29378; KEGG R00183; MetaNetX MNXR102037

45. Adenosine Kinase, EC 2.7.1.20, 2.7.1.74
   Adenosine + ATP -> ADP + AMP + H+  (cytosol)
   Genes: WP_002088924.1 or IC3_RS15220
   Rhea 20827; KEGG R00185; MetaNetX MNXR95456

46. Ribonucleoside-Diphosphate Reductase (ADP), EC 1.17.4.1
   ADP + Reduced thioredoxin -> dADP + H2O + Oxidized thioredoxin  (cytosol)
   Genes: unknown gene and IC3_RS02820 and IC3_RS02835
   KEGG R02017; MetaNetX MNXR104060

47. adenylate kinase (dATP)
   AMP + dATP <-> ADP + dADP  (cytosol)
   Genes: 718224.3.5918_17.peg

48. guanylate kinase (GMPdATP), EC 2.7.4.8
   dATP + GMP <-> dADP + GDP  (cytosol)
   Genes: WP_002014492.1 or IC3_RS11785
   MetaNetX MNXR69139

49. Nucleoside-Diphosphate Kinase (ATP:dADP), EC 2.7.4.6
   ATP + dADP <-> ADP + dATP  (cytosol)
   Genes: IC3_RS03650 or WP_000415879.1
   Rhea 27677; KEGG R01137; MetaNetX MNXR101940

50. ATP:AMP Phosphotransferase Ec:2.7.4.11
   ATP + dAMP(2-) <-> ADP + dADP  (cytosol)
   Genes: IC3_RS28000 or WP_002091536.1
   MetaNetX MNXR68634

51. Ribonucleoside-Diphosphate Reductase (GDP), EC 1.17.4.1
   GDP + Reduced thioredoxin -> dGDP + H2O + Oxidized thioredoxin  (cytosol)
   Genes: IC3_RS02835 and IC3_RS02820 and unknown gene
   KEGG R02019; MetaNetX MNXR104062

52. adenylate kinase (dGTP)
   AMP + dGTP <-> ADP + dGDP  (cytosol)
   Genes: 718224.3.5918_17.peg

53. Deoxyguanylate Kinase (dGMP:ATP), EC 2.7.4.12, 2.7.4.13, 2.7.4.8
   ATP + dGMP <-> ADP + dGDP  (cytosol)
   Genes: (IC3_RS11785 or WP_002014492.1) or (IC3_RS11785 or WP_002014492.1)
   Rhea 12700; KEGG R02090; MetaNetX MNXR97320

54. Nucleoside-Diphosphate Kinase (ATP:dGDP), EC 2.7.4.6
   ATP + dGDP <-> ADP + dGTP  (cytosol)
   Genes: IC3_RS03650 or WP_000415879.1
   Rhea 27693; KEGG R01857; MetaNetX MNXR96118

55. Ribonucleoside-Diphosphate Reductase (UDP), EC 1.17.4.1
   Reduced thioredoxin + UDP -> dUDP + H2O + Oxidized thioredoxin  (cytosol)
   Genes: IC3_RS02820 and IC3_RS02835 and unknown gene
   KEGG R02018; MetaNetX MNXR104066

56. ribonucleoside-triphosphate reductase (ATP), EC 1.17.4.2
   ATP + Reduced thioredoxin -> dATP + H2O + Oxidized thioredoxin  (cytosol)
   Genes: (IC3_RS09995 or IC3_RS22595) or (WP_002090336.1 or WP_002087779.1)
   KEGG R02014; MetaNetX MNXR104070

57. ribonucleoside-triphosphate reductase (GTP), EC 1.17.4.2
   GTP + Reduced thioredoxin -> dGTP + H2O + Oxidized thioredoxin  (cytosol)
   Genes: (IC3_RS09995 or IC3_RS22595) or (WP_002090336.1 or WP_002087779.1)
   KEGG R02020; MetaNetX MNXR104073

58. Sulfate Adenylyltransferase, EC 2.7.7.4
   ATP + H+ + sulfate -> 5-adenylyl sulfate(2-) + Diphosphate  (cytosol)
   Genes: 718224.3.2536_11.peg or 718224.3.2538_4.peg
   KEGG R00529; MetaNetX MNXR104240

59. Adenylyl-Sulfate Kinase, EC 2.7.1.25
   5-adenylyl sulfate(2-) + ATP -> ADP + H+ + Phosphoadenosine phosphosulfate  (cytosol)
   Genes: 718224.3.1885.peg
   Rhea 24155; KEGG R00509; MetaNetX MNXR95159

60. Thymidine Kinase (ATP:Thymidine), EC 2.7.1.145, 2.7.1.21
   ATP + Thymidine -> ADP + dTMP + H+  (cytosol)
   Genes: (IC3_RS20530 or WP_002016305.1) or WP_002011691.1
   KEGG R01567; MetaNetX MNXR104885

61. UMP Kinase, EC 2.7.4.14, 2.7.4.22, 2.7.4.4
   ATP + UMP <-> ADP + UDP  (cytosol)
   Genes: (IC3_RS28000 or WP_002091536.1) or (WP_002014492.1 or IC3_RS11785)
   KEGG R00158; MetaNetX MNXR105118

62. Adenylosuccinate Synthase, EC 6.3.4.4
   L-aspartate + GTP + IMP -> N6-(1,2-Dicarboxyethyl)-AMP + GDP + 2 H+ + phosphate  (cytosol)
   Genes: 718224.3.4639.peg
   Rhea 15756; KEGG R01135; MetaNetX MNXR95495

63. ITPcytidine 5-phosphotransferase, EC 2.7.4.14
   Cytidine + ITP(3-) -> CMP + H+ + IDP(3-)  (cytosol)
   Genes: IC3_RS03555 or WP_002086629.1
   MetaNetX MNXR73711

64. Nucleoside-Diphosphate Kinase (ATP:IDP), EC 2.7.4.6
   ATP + IDP(3-) <-> ADP + ITP(3-)  (cytosol)
   Genes: IC3_RS03650 or WP_000415879.1
   Rhea 30350; KEGG R00722; MetaNetX MNXR101941

65. Deoxyadenosine Kinase, EC 2.7.1.145, 2.7.1.74, 2.7.1.76
   ATP + 2-deoxyadenosine -> ADP + dAMP(2-) + H+  (cytosol)
   Genes: (IC3_RS19650 or IC3_RS19645) and (IC3_RS19645 or WP_002009621.1 or IC3_RS19650)
   Rhea 23455; KEGG R02089; MetaNetX MNXR97079

66. 5-Nucleotidase (dAMP), EC 3.1.3.5, 3.1.3.89
   dAMP(2-) + H2O -> 2-deoxyadenosine + phosphate  (cytosol)
   Genes: IC3_RS12955
   Rhea 29374; KEGG R02088; MetaNetX MNXR102036

67. Guanylate Kinase (GMP:ATP), EC 2.7.4.8
   ATP + GMP <-> ADP + GDP  (cytosol)
   Genes: (WP_002014492.1 or IC3_RS11785) or (WP_002014492.1 or IC3_RS11785)
   Rhea 20783; KEGG R00332; MetaNetX MNXR100144

68. GMP Reductase, EC 1.7.1.7
   GMP + 2 H+ + NADPH -> IMP + NADP+ + Ammonium  (cytosol)
   Genes: 718224.3.4628.peg
   Rhea 17188; KEGG R01134; MetaNetX MNXR100382

69. IMP Dehydrogenase, EC 1.1.1.205
   H2O + IMP + NAD+ -> H+ + NADH + Xanthosine 5-phosphate  (cytosol)
   Genes: 718224.3.5991_19.peg
   Rhea 11711; KEGG R01130; MetaNetX MNXR100830

70. GMP Synthase, EC 6.3.5.2
   ATP + L-glutamine + H2O + Xanthosine 5-phosphate -> AMP + L-glutamate + GMP + 2 H+ + Diphosphate  (cytosol)
   Genes: 718224.3.6017_17.peg
   Rhea 11683; KEGG R01231; MetaNetX MNXR100384

71. 5-Nucleotidase (GMP), EC 3.1.3.5
   GMP + H2O -> Guanosine + phosphate  (cytosol)
   Genes: IC3_RS12955
   Rhea 27717; KEGG R01227; MetaNetX MNXR100381

72. Guanosine ribohydrolase, EC 3.2.2.1
   Guanosine + H2O -> Guanine + D-ribose  (cytosol)
   Genes: IC3_RS09820 or IC3_RS28770 or WP_002084958.1 or IC3_RS19340 or IC3_RS07380 or IC3_RS21510 or IC3_RS18185 or WP_002089541.1
   MetaNetX MNXR69180

73. Guanosine Aminohydrolase, EC 3.5.4.15
   Guanosine + H2O + H+ <-> Ammonium + xanthosine  (cytosol)
   Genes: IC3_RS03145 or WP_002086731.1
   KEGG R02145; MetaNetX MNXR105466

74. Xanthosine hydrolase, EC 3.2.2.8
   H2O + xanthosine -> D-ribose + Xanthine  (cytosol)
   Genes: IC3_RS28770 or IC3_RS09820 or IC3_RS07380 or IC3_RS19340 or WP_002084958.1 or IC3_RS21510 or IC3_RS18185 or WP_002089541.1
   MetaNetX MNXR70077

75. 5-Nucleotidase (XMP), EC 3.1.3.5
   H2O + Xanthosine 5-phosphate -> phosphate + xanthosine  (cytosol)
   Genes: IC3_RS12955
   Rhea 28533; KEGG R02719; MetaNetX MNXR102029

76. 5-Nucleotidase (dGMP), EC 3.1.3.5, 3.1.3.89
   dGMP + H2O -> Deoxyguanosine + phosphate  (cytosol)
   Genes: IC3_RS12955
   Rhea 29382; KEGG R01968; MetaNetX MNXR102038

77. ATP:Deoxyguanosine 5-Phosphotransferase, EC 2.7.1.113
   ATP + Deoxyguanosine -> ADP + dGMP + H+  (cytosol)
   Genes: ((IC3_RS19645 or WP_002009621.1 or IC3_RS19650) and (IC3_RS19650 or IC3_RS19645)) or (IC3_RS19650 or WP_002009621.1 or IC3_RS19645)
   MetaNetX MNXR1527

Genes: IC3_RS10460, WP_002085369.1, IC3_RS08505, WP_033708382.1, WP_002088504.1, IC3_RS13070, WP_002084807.1, IC3_RS17620, 718224.3.5918_17.peg, WP_002091536.1, IC3_RS28000, IC3_RS02100, WP_002088924.1, IC3_RS15220, WP_002086055.1, WP_002014941.1, IC3_RS12925, 718224.3.1885.peg, 718224.3.4639.peg, WP_002085644.1, IC3_RS20490, WP_002088976.1, IC3_RS15440, IC3_RS14315, WP_002084764.1, IC3_RS17500, IC3_RS17695, WP_002015274.1, WP_002084830.1, IC3_RS03555, WP_002086629.1, IC3_RS19650, IC3_RS19645, WP_002009621.1, IC3_RS11785, WP_002014492.1, IC3_RS28525, WP_002091594.1, WP_002016305.1, IC3_RS20530, WP_002011691.1, IC3_RS22330, IC3_RS03390, IC3_RS12885, IC3_RS12880, WP_002088469.1, IC3_RS05210, WP_002086256.1, WP_000110704.1, WP_001078443.1, 718224.3.4628.peg, 718224.3.6017_17.peg, IC3_RS09820, IC3_RS28770, WP_002084958.1, IC3_RS19340, IC3_RS07380, IC3_RS21510, IC3_RS18185, WP_002089541.1, 718224.3.5991_19.peg, WP_002067537.1, IC3_RS03650, WP_000415879.1, 718224.3.1789_16.peg, IC3_RS12955, WP_002088834.1, IC3_RS02820, IC3_RS02835, IC3_RS09995, IC3_RS22595, WP_002090336.1, WP_002087779.1, 718224.3.2536_11.peg, 718224.3.2538_4.peg, 718224.3.1146_20.peg, IC3_RS03145, WP_002086731.1

Subsystem: Nucleotide interconversion